One subsystem of Lactobacillus reuteri strain 114g (Tjmoutinho/Lactobacillus), a genome-scale metabolic model of Limosilactobacillus reuteri: 7 reactions and 10 genes.
The model file names no subsystems; reactions are grouped by the subsystem or pathway that their identifiers have in BiGG, VMH, KEGG or MetaCyc, so a group may be only a fragment of its pathway.

1. dTTP:alpha-D-glucose-1-phosphate thymidylyltransferase, EC 2.7.7.24
   Glucose-1-phosphate + TTP <=> PPi + dTDPglucose  (cytosol)
   Genes: 1598_._326_._peg_._1878 or 1598_._326_._peg_._1991 or 1598_._326_._peg_._1996

2. dTDPglucose 4,6-hydro-lyase, EC 4.2.1.46
   dTDPglucose => H2O + dTDP-4-oxo-6-deoxy-D-glucose  (cytosol)
   Genes: 1598_._326_._peg_._1989

3. dTDP-4-dehydro-6-deoxy-D-glucose 3,5-epimerase, EC 5.1.3.13
   dTDP-4-oxo-6-deoxy-D-glucose <=> dTDP-4-oxo-L-rhamnose  (cytosol)
   Genes: 1598_._326_._peg_._1990

4. dTDP-6-deoxy-L-mannose:NADP+ 4-oxidoreductase, EC 1.1.1.133
   NADP + dTDP-rhamnose <=> NADPH + H+ + dTDP-4-oxo-L-rhamnose  (cytosol)
   Genes: 1598_._326_._peg_._1162 or 1598_._326_._peg_._1162

5. 1D-myo-Inositol 3-phosphate phosphohydrolase, EC 3.1.3.25
   H2O + Inositol 3-phosphate => Phosphate + L-Inositol  (cytosol)
   Genes: 1598_._326_._peg_._1801

6. ATP:streptomycin 6-phosphotransferase, EC 2.7.1.72
   ATP + Streptomycin <=> ADP + Streptomycin 6-phosphate  (cytosol)
   Genes: 1598_._326_._peg_._1262 or 1598_._326_._peg_._437

7. ATP:D-glucose 6-phosphotransferase, EC 2.7.1.1, 2.7.1.2
   ATP + D-Glucose <=> ADP + H+ + D-glucose-6-phosphate  (cytosol)
   Genes: 1598_._326_._peg_._2156

Genes: 1598_._326_._peg_._1990, 1598_._326_._peg_._1989, 1598_._326_._peg_._1878, 1598_._326_._peg_._1991, 1598_._326_._peg_._1996, 1598_._326_._peg_._1801, 1598_._326_._peg_._1262, 1598_._326_._peg_._437, 1598_._326_._peg_._2156, 1598_._326_._peg_._1162

Subsystem: Streptomycin biosynthesis